De Novo Triacylglycerol Biosynthesis TG(16:1(9Z)/20:3(5Z,8Z,11Z)/18:2(9Z,12Z)) (SMP0021391, PW022266)

Organism: Homo sapiens
Category: Metabolic

Description
A triglyceride (TG, triacylglycerol, TAG, or triacylglyceride) is an ester derived from glycerol and three fatty acids. Triglycerides are the main constituents of body fat in humans and other animals, as well as vegetable fat. They are also present in the blood to enable the bidirectional transference of adipose fat and blood glucose from the liver, and are a major component of human skin oils. (Wikipedia) De novo biosynthesis of triglycerides is also known as the phosphatidic acid pathway, and it is mainly associated with the liver and adipose tissue. All membrane-localized enzymes are coloured dark green in the image. First, dihydroxyacetone phosphate (or glycerone phosphate) from glycolysis is used by the cytosolic enzyme glycerol-3-phosphate dehydrogenase [NAD(+)] to synthesize sn-glycerol 3-phosphate. Second, the mitochondrial outer membrane enzyme glycerol-3-phosphate acyltransferase esterifies an acyl-group to the sn-1 position of sn-glycerol 3-phosphate to form 1-acyl-sn-glycerol 3-phosphate (lysophosphatidic acid or LPA). The next three steps are localized to the endoplasmic reticulum membrane. The enzyme 1-acyl-sn-glycerol-3-phosphate acyltransferase converts LPA into phosphatidic acid (1,2-diacyl-sn-glycerol 3-phosphate) by esterifying an acyl-group to the sn-2 position of the glycerol backbone. Next, magnesium-dependent phosphatidate phosphatase catalyzes the conversion of phosphatidic acid into diacylglycerol. Last, the enzyme diacylglycerol O-acyltransferase synthesizes triacylglycerol from diacylglycerol and a fatty acyl-CoA.

Proteins
Glycerol-3-phosphate acyltransferase 1, mitochondrial (GPAM, Q9HCL2); Glycerol-3-phosphate dehydrogenase [NAD(+)], cytoplasmic (GPD1, P21695); 1-acyl-sn-glycerol-3-phosphate acyltransferase alpha (AGPAT1, Q99943); Diacylglycerol O-acyltransferase 1 (DGAT1, O75907); Phosphatidate phosphatase LPIN1 (LPIN1, Q14693)

Metabolites
Coenzyme A; DG(16:1(9Z)/20:3(5Z,8Z,11Z)/0:0); Dihydroxyacetone phosphate; Glycerol 3-phosphate; Hydrogen Ion; LPA(16:1(9Z)/0:0); Linoleoyl-CoA; Meadoyl-CoA; NAD; NADH; PA(16:1(9Z)/20:3(5Z,8Z,11Z)); Palmitoleyl-CoA; Phosphate; TG(16:1(9Z)/20:3(5Z,8Z,11Z)/18:2(9Z,12Z)); Water

Reactions
1. NADH + Dihydroxyacetone phosphate + Hydrogen Ion => NAD + Glycerol 3-phosphate; catalyst: Glycerol-3-phosphate dehydrogenase [NAD(+)], cytoplasmic (GPD1)
2. Palmitoleyl-CoA + Glycerol 3-phosphate => Coenzyme A + LPA(16:1(9Z)/0:0); catalyst: Glycerol-3-phosphate acyltransferase 1, mitochondrial (GPAM)
3. LPA(16:1(9Z)/0:0) + Meadoyl-CoA => Coenzyme A + PA(16:1(9Z)/20:3(5Z,8Z,11Z)); catalyst: 1-acyl-sn-glycerol-3-phosphate acyltransferase alpha (AGPAT1)
4. Water + PA(16:1(9Z)/20:3(5Z,8Z,11Z)) => Phosphate + DG(16:1(9Z)/20:3(5Z,8Z,11Z)/0:0); catalyst: Phosphatidate phosphatase LPIN1 (LPIN1)
5. Linoleoyl-CoA + DG(16:1(9Z)/20:3(5Z,8Z,11Z)/0:0) => Coenzyme A + TG(16:1(9Z)/20:3(5Z,8Z,11Z)/18:2(9Z,12Z)); catalyst: Diacylglycerol O-acyltransferase 1 (DGAT1)

Linked pathways
Glycolysis via Dihydroxyacetone phosphate

References
PMID 18238778, PMID 21873652, PMID 16214399, PMID 8944226, PMID 24549054, PMID 7772607, PMID 14702039, PMID 17974005